Metabolic pathways - Theileria parva (part 1 of 2)
KEGG pathway tpv01100
Organism: Theileria parva (Eukaryotes > Protists > Alveolates > Apicomplexans)
Derived from the reference map by orthology, which does not show that the pathway is active here.
Class: Pathway map

## Glycolysis (Embden-Meyerhof pathway), glucose => pyruvate (module M00001, complete in this genome)
1. alpha-D-Glucose <=> alpha-D-Glucose 6-phosphate. ATP + alpha-D-Glucose <=> ADP + alpha-D-Glucose 6-phosphate (R01786, EC 2.7.1.1). Catalysed by hexokinase: HK (3502990), HK (3502992), TP01_0043, TP01_0045.
2. alpha-D-Glucose 6-phosphate <=> D-Fructose 6-phosphate (R13199, EC 5.3.1.9). Catalysed by glucose-6-phosphate isomerase: TP03_0346.
3. D-Fructose 6-phosphate <=> D-Fructose 1,6-bisphosphate. ATP + D-Fructose 6-phosphate <=> ADP + D-Fructose 1,6-bisphosphate (R00756, EC 2.7.1.11). Catalysed by 6-phosphofructokinase: TP02_0577.
4. D-Fructose 1,6-bisphosphate <=> Glycerone phosphate + D-Glyceraldehyde 3-phosphate (R01068, EC 4.1.2.13). Catalysed by fructose-bisphosphate aldolase, class I: TP01_0101.
5. Glycerone phosphate <=> D-Glyceraldehyde 3-phosphate. D-Glyceraldehyde 3-phosphate <=> Glycerone phosphate (R01015, EC 5.3.1.1). Catalysed by triosephosphate isomerase (TIM): TP04_0464, TP04_0676.
6. D-Glyceraldehyde 3-phosphate <=> 3-Phospho-D-glyceroyl phosphate. D-Glyceraldehyde 3-phosphate + Orthophosphate + NAD+ <=> 3-Phospho-D-glyceroyl phosphate + NADH + H+ (R01061, EC 1.2.1.12). Catalysed by glyceraldehyde 3-phosphate dehydrogenase (phosphorylating): TP02_0858, TP04_0383.
7. 3-Phospho-D-glyceroyl phosphate <=> 3-Phospho-D-glycerate. ATP + 3-Phospho-D-glycerate <=> ADP + 3-Phospho-D-glyceroyl phosphate (R01512, EC 2.7.2.3). Catalysed by phosphoglycerate kinase: TP01_0965.
8. 3-Phospho-D-glycerate <=> 2-Phospho-D-glycerate. 2-Phospho-D-glycerate <=> 3-Phospho-D-glycerate (R01518, EC 5.4.2.11). Catalysed by 2,3-bisphosphoglycerate-dependent phosphoglycerate mutase: gpmA2 (3500492), TP04_0690.
9. 2-Phospho-D-glycerate <=> Phosphoenolpyruvate. 2-Phospho-D-glycerate <=> Phosphoenolpyruvate + H2O (R00658, EC 4.2.1.11). Catalysed by enolase 1/2/3: TP04_0700.
10. Phosphoenolpyruvate <=> Pyruvate. ATP + Pyruvate <=> ADP + Phosphoenolpyruvate (R00200, EC 2.7.1.40). Catalysed by pyruvate kinase: PYK (3501001), TP02_0134, TP04_0607.

## Deoxyribonucleotide biosynthesis, ADP/GDP/CDP/UDP => dATP/dGTP/dCTP/dUTP (module M00053, complete in this genome)
1. ADP <=> dADP. dADP + Thioredoxin disulfide + H2O <=> Thioredoxin + ADP (R02017, EC 1.17.4.1). Catalysed by ribonucleoside-diphosphate reductase subunit M1: TP03_0528; ribonucleoside-diphosphate reductase subunit M2: TP01_0725, TP01_1196.
2. dADP <=> dATP. ATP + dADP <=> ADP + dATP (R01137, EC 2.7.4.6). Catalysed by nucleoside-diphosphate kinase: TP02_0422.
3. New starting compound: GDP <=> dGDP. dGDP + Thioredoxin disulfide + H2O <=> GDP + Thioredoxin (R02019, EC 1.17.4.1). Catalysed by ribonucleoside-diphosphate reductase subunit M1: TP03_0528; ribonucleoside-diphosphate reductase subunit M2: TP01_0725, TP01_1196.
4. dGDP <=> dGTP. ATP + dGDP <=> ADP + dGTP (R01857, EC 2.7.4.6). Catalysed by nucleoside-diphosphate kinase: TP02_0422.
5. New starting compound: CDP <=> dCDP. dCDP + Thioredoxin disulfide + H2O <=> Thioredoxin + CDP (R02024, EC 1.17.4.1). Catalysed by ribonucleoside-diphosphate reductase subunit M1: TP03_0528; ribonucleoside-diphosphate reductase subunit M2: TP01_0725, TP01_1196.
6. dCDP <=> dCTP. ATP + dCDP <=> ADP + dCTP (R02326, EC 2.7.4.6). Catalysed by nucleoside-diphosphate kinase: TP02_0422.
7. New starting compound: UDP <=> dUDP. dUDP + Thioredoxin disulfide + H2O <=> Thioredoxin + UDP (R02018, EC 1.17.4.1). Catalysed by ribonucleoside-diphosphate reductase subunit M1: TP03_0528; ribonucleoside-diphosphate reductase subunit M2: TP01_0725, TP01_1196.
8. dUDP <=> dUTP. ATP + dUDP <=> ADP + dUTP (R02331, EC 2.7.4.6). Catalysed by nucleoside-diphosphate kinase: TP02_0422.

## Citrate cycle, first carbon oxidation, oxaloacetate => 2-oxoglutarate (module M00010, complete in this genome)
1. Oxaloacetate + Acetyl-CoA <=> Citrate. Citrate + CoA <=> Acetyl-CoA + H2O + Oxaloacetate (R00351, EC 2.3.3.1). Catalysed by citrate synthase: TP02_0666.
2. Citrate <=> Isocitrate. Citrate <=> cis-Aconitate + H2O (R01325, EC 4.2.1.3). Catalysed by aconitate hydratase: aco1 (3503474), TP01_1050. Then: Isocitrate <=> cis-Aconitate + H2O (R01900, EC 4.2.1.3). Catalysed by aconitate hydratase: aco1, TP01_1050. Alternatively: Citrate <=> Isocitrate (R01324, EC 4.2.1.3). Catalysed by aconitate hydratase: aco1, TP01_1050.
3. Isocitrate <=> 2-Oxoglutarate. Isocitrate + NADP+ <=> Oxalosuccinate + NADPH + H+ (R01899, EC 1.1.1.42). Catalysed by isocitrate dehydrogenase: TP04_0620. Then: Oxalosuccinate <=> 2-Oxoglutarate + CO2 (R00268, EC 1.1.1.42). Catalysed by isocitrate dehydrogenase: TP04_0620. Alternatively: Isocitrate + NADP+ <=> 2-Oxoglutarate + CO2 + NADPH + H+ (R00267, EC 1.1.1.42). Catalysed by isocitrate dehydrogenase: TP04_0620.

## Pyrimidine deoxyribonucleotide biosynthesis, UDP => dTTP (module M00938, complete in this genome)
1. UDP <=> dUDP. Reaction R02018 (TP03_0528, TP01_0725, TP01_1196), as in step 7 of module M00053.
2. dUDP <=> dUTP. Reaction R02331 (TP02_0422), as in step 8 of module M00053.
3. dUTP <=> dUMP. dUTP + H2O <=> dUMP + Diphosphate (R02100, EC 3.6.1.23). Catalysed by dUTP diphosphatase: TP01_0381.
4. dUMP <=> dTMP. dUMP + 5,10-Methylenetetrahydrofolate <=> Dihydrofolate + dTMP (R02101, EC 2.1.1.45). Catalysed by dihydrofolate reductase / thymidylate synthase: TP04_0504.
5. dTMP <=> dTDP. ATP + dTMP <=> ADP + dTDP (R02094, EC 2.7.4.9). Catalysed by dTMP kinase: dtymk (3501658), TP02_0319.
6. dTDP <=> dTTP. ATP + dTDP <=> ADP + dTTP (R02093, EC 2.7.4.6). Catalysed by nucleoside-diphosphate kinase: TP02_0422.

## Guanine ribonucleotide biosynthesis, IMP => GDP,GTP (module M00050, complete in this genome)
1. IMP <=> Xanthosine 5'-phosphate. IMP + NAD+ + H2O <=> Xanthosine 5'-phosphate + NADH + H+ (R01130, EC 1.1.1.205). Catalysed by IMP dehydrogenase: TP03_0220.
2. Xanthosine 5'-phosphate <=> GMP. ATP + Xanthosine 5'-phosphate + Ammonia <=> AMP + Diphosphate + GMP (R01230, EC 6.3.5.2). Catalysed by GMP synthase (glutamine-hydrolysing): GUA1 (3503265), TP01_0862. Alternatively: ATP + Xanthosine 5'-phosphate + L-Glutamine + H2O <=> AMP + Diphosphate + GMP + L-Glutamate (R01231, EC 6.3.5.2). Catalysed by GMP synthase (glutamine-hydrolysing): GUA1, TP01_0862.
3. GMP <=> GDP. ATP + GMP <=> ADP + GDP (R00332, EC 2.7.4.8). Catalysed by guanylate kinase: TP02_0576.
4. GDP <=> GTP. ATP + GDP <=> ADP + GTP (R00330, EC 2.7.4.6). Catalysed by nucleoside-diphosphate kinase: TP02_0422.

## Pyrimidine ribonucleotide biosynthesis, UMP => UDP/UTP,CDP/CTP (module M00052, complete in this genome)
1. UMP <=> UDP. ATP + UMP <=> ADP + UDP (R00158, EC 2.7.4.14). Catalysed by UMP-CMP kinase: TP02_0690.
2. UDP <=> UTP. ATP + UDP <=> ADP + UTP (R00156, EC 2.7.4.6). Catalysed by nucleoside-diphosphate kinase: TP02_0422.
3. UTP <=> CTP. ATP + UTP + Ammonia <=> ADP + Orthophosphate + CTP (R00571, EC 6.3.4.2). Catalysed by CTP synthase: TP02_0838. Alternatively: ATP + UTP + L-Glutamine + H2O <=> ADP + Orthophosphate + CTP + L-Glutamate (R00573, EC 6.3.4.2). Catalysed by CTP synthase: TP02_0838.
4. CTP <=> CDP. ATP + CDP <=> ADP + CTP (R00570, EC 2.7.4.6). Catalysed by nucleoside-diphosphate kinase: TP02_0422.

## Pentose phosphate pathway, oxidative phase, glucose-6P => ribulose-5P (module M00006, complete in this genome)
1. beta-D-Glucose 6-phosphate <=> D-Glucono-1,5-lactone 6-phosphate. beta-D-Glucose 6-phosphate + NADP+ <=> D-Glucono-1,5-lactone 6-phosphate + NADPH + H+ (R02736, EC 1.1.1.363, 1.1.1.49). Catalysed by glucose-6-phosphate 1-dehydrogenase: TP03_0558. Alternatively: beta-D-Glucose 6-phosphate + NAD+ <=> D-Glucono-1,5-lactone 6-phosphate + NADH + H+ (R10907, EC 1.1.1.363). Catalysed by glucose-6-phosphate 1-dehydrogenase: TP03_0558.
2. D-Glucono-1,5-lactone 6-phosphate <=> 6-Phospho-D-gluconate. D-Glucono-1,5-lactone 6-phosphate + H2O <=> 6-Phospho-D-gluconate (R02035, EC 3.1.1.31). Catalysed by 6-phosphogluconolactonase: TP03_0558.
3. 6-Phospho-D-gluconate <=> D-Ribulose 5-phosphate. 6-Phospho-D-gluconate + NADP+ <=> D-Ribulose 5-phosphate + CO2 + NADPH + H+ (R01528, EC 1.1.1.44). Catalysed by 6-phosphogluconate dehydrogenase: TP01_0193. Alternatively: 6-Phospho-D-gluconate + NAD+ <=> D-Ribulose 5-phosphate + CO2 + NADH + H+ (R10221, EC 1.1.1.343). Catalysed by 6-phosphogluconate dehydrogenase: TP01_0193.

## Adenine ribonucleotide biosynthesis, IMP => ADP,ATP (module M00049, complete in this genome)
1. IMP <=> N6-(1,2-Dicarboxyethyl)-AMP. GTP + IMP + L-Aspartate <=> GDP + Orthophosphate + N6-(1,2-Dicarboxyethyl)-AMP (R01135, EC 6.3.4.4). Catalysed by adenylosuccinate synthase: TpMuguga_04g00033 (3500512), TP04_0033.
2. N6-(1,2-Dicarboxyethyl)-AMP <=> AMP. N6-(1,2-Dicarboxyethyl)-AMP <=> Fumarate + AMP (R01083, EC 4.3.2.2). Catalysed by adenylosuccinate lyase: TP03_0773.
3. AMP <=> ADP. ATP + AMP <=> 2 ADP (R00127, EC 2.7.4.3). Catalysed by adenylate kinase: TP01_0633; adenylate kinase: TP02_0203.
4. ADP <=> ATP. ATP + NDP <=> ADP + Nucleoside triphosphate (R00331, EC 2.7.4.6). Catalysed by nucleoside-diphosphate kinase: TP02_0422.

## Triacylglycerol biosynthesis (module M00089, complete in this genome)
1. sn-Glycerol 3-phosphate <=> 1-Acyl-sn-glycerol 3-phosphate. sn-Glycerol 3-phosphate + Acyl-CoA <=> 1-Acyl-sn-glycerol 3-phosphate + CoA (R00851, EC 2.3.1.15). Catalysed by glycerol-3-phosphate O-acyltransferase / dihydroxyacetone phosphate acyltransferase: TP01_0222.
2. 1-Acyl-sn-glycerol 3-phosphate <=> Phosphatidate. Phosphatidate + CoA <=> 1-Acyl-sn-glycerol 3-phosphate + Acyl-CoA (R02241, EC 2.3.1.51). Catalysed by 1-acyl-sn-glycerol-3-phosphate acyltransferase: TP02_0668.
3. Phosphatidate <=> 1,2-Diacyl-sn-glycerol. Phosphatidate + H2O <=> 1,2-Diacyl-sn-glycerol + Orthophosphate (R02239, EC 3.1.3.4). Catalysed by phosphatidate phosphatase LPIN: PAH2 (3501080), TP04_0460.
4. 1,2-Diacyl-sn-glycerol <=> Triacylglycerol. Triacylglycerol + CoA <=> 1,2-Diacyl-sn-glycerol + Acyl-CoA (R02251, EC 2.3.1.20). Catalysed by diacylglycerol O-acyltransferase 1: TP01_0247.

## Phosphatidylethanolamine (PE) biosynthesis, ethanolamine => PE (module M00092, complete in this genome)
1. Ethanolamine <=> Ethanolamine phosphate. ATP + Ethanolamine <=> ADP + Ethanolamine phosphate (R01468, EC 2.7.1.82). Catalysed by ethanolamine kinase: TP01_0942.
2. Ethanolamine phosphate <=> CDP-ethanolamine. CTP + Ethanolamine phosphate <=> Diphosphate + CDP-ethanolamine (R02038, EC 2.7.7.14). Catalysed by ethanolamine-phosphate cytidylyltransferase: pctA (3501138), TP04_0187.
3. CDP-ethanolamine <=> Phosphatidylethanolamine. CDP-ethanolamine + 1,2-Diacyl-sn-glycerol <=> CMP + Phosphatidylethanolamine (R02057, EC 2.7.8.1). Catalysed by ethanolaminephosphotransferase: TP01_1171.

## GDP-Man biosynthesis, Man => GDP-Man (module M01015, complete in this genome)
1. D-Mannose <=> D-Mannose 6-phosphate. ATP + D-Mannose <=> ADP + D-Mannose 6-phosphate (R01326, EC 2.7.1.1). Catalysed by hexokinase: HK, TP01_0043, TP01_0045.
2. D-Mannose 6-phosphate <=> D-Mannose 1-phosphate (R01818, EC 5.4.2.8). Catalysed by phosphomannomutase: TP01_0785.
3. D-Mannose 1-phosphate <=> GDP-mannose. GTP + D-Mannose 1-phosphate <=> Diphosphate + GDP-mannose (R00885, EC 2.7.7.13). Catalysed by mannose-1-phosphate guanylyltransferase: TP02_0639.

## Citrate cycle (TCA cycle, Krebs cycle) (module M00009, partly present)
1. Acetyl-CoA + Oxaloacetate <=> Citrate. Reaction R00351 (TP02_0666), as in step 1 of module M00010.
2. Citrate <=> Isocitrate. Reaction R01325 (aco1, TP01_1050), as in step 2 of module M00010. Then: Reaction R01900 (aco1, TP01_1050), as in step 2 of module M00010. Alternatively: Reaction R01324 (aco1, TP01_1050), as in step 2 of module M00010.
3. Isocitrate <=> 2-Oxoglutarate. Reaction R01899 (TP04_0620), as in step 3 of module M00010. Then: Reaction R00268 (TP04_0620), as in step 3 of module M00010. Alternatively: Reaction R00267 (TP04_0620), as in step 3 of module M00010.
4. 2-Oxoglutarate + Enzyme N6-(lipoyl)lysine => [Dihydrolipoyllysine-residue succinyltransferase] S-succinyldihydrolipoyllysine. 2-Oxoglutarate + Thiamin diphosphate <=> 3-Carboxy-1-hydroxypropyl-ThPP + CO2 (R00621, EC 1.2.4.2). Catalysed by 2-oxoglutarate dehydrogenase E1 component: TP03_0124. Then: 3-Carboxy-1-hydroxypropyl-ThPP + Enzyme N6-(lipoyl)lysine <=> [Dihydrolipoyllysine-residue succinyltransferase] S-succinyldihydrolipoyllysine + Thiamin diphosphate (R03316, EC 1.2.4.2). Catalysed by 2-oxoglutarate dehydrogenase E1 component: TP03_0124. Alternatively: 2-Oxoglutarate + Enzyme N6-(lipoyl)lysine <=> [Dihydrolipoyllysine-residue succinyltransferase] S-succinyldihydrolipoyllysine + CO2 (R01700, EC 1.2.4.2). Catalysed by 2-oxoglutarate dehydrogenase E1 component: TP03_0124.
5. [Dihydrolipoyllysine-residue succinyltransferase] S-succinyldihydrolipoyllysine => Succinyl-CoA + Enzyme N6-(dihydrolipoyl)lysine. Succinyl-CoA + Enzyme N6-(dihydrolipoyl)lysine <=> CoA + [Dihydrolipoyllysine-residue succinyltransferase] S-succinyldihydrolipoyllysine (R02570, EC 2.3.1.61). Catalysed by 2-oxoglutarate dehydrogenase E2 component (dihydrolipoamide succinyltransferase): TP01_0262.
6. Enzyme N6-(dihydrolipoyl)lysine <=> Enzyme N6-(lipoyl)lysine. Enzyme N6-(dihydrolipoyl)lysine + NAD+ <=> Enzyme N6-(lipoyl)lysine + NADH + H+ (R07618, EC 1.8.1.4). Catalysed by dihydrolipoyl dehydrogenase: dld1 (3500159), TP03_0227.
7. Succinyl-CoA <=> Succinate. GTP + Succinate + CoA <=> GDP + Orthophosphate + Succinyl-CoA (R00432, EC 6.2.1.4). Catalysed by succinyl-CoA synthetase alpha subunit: scsA (3501150), TP04_0660; succinyl-CoA synthetase beta subunit: TP01_0677. Alternatively: ITP + Succinate + CoA <=> IDP + Orthophosphate + Succinyl-CoA (R00727, EC 6.2.1.4). Catalysed by succinyl-CoA synthetase alpha subunit: scsA, TP04_0660; succinyl-CoA synthetase beta subunit: TP01_0677.
8. Succinate <=> Fumarate. Quinone + Succinate <=> Hydroquinone + Fumarate (R02164, EC 1.3.5.1). Catalysed by succinate dehydrogenase (ubiquinone) flavoprotein subunit: TP03_0230; succinate dehydrogenase (ubiquinone) iron-sulfur subunit: TP01_0210.
9. Fumarate <=> (S)-Malate. (S)-Malate <=> Fumarate + H2O (R01082, EC 4.2.1.2). Catalysed by fumarate hydratase, class I: TP03_0078.
10. (S)-Malate <=> Oxaloacetate. (S)-Malate + Quinone <=> Oxaloacetate + Hydroquinone (R00361, EC 1.1.5.4). Catalysed by malate dehydrogenase (quinone): TP03_0758.

## Pentose phosphate pathway (Pentose phosphate cycle) (module M00004, partly present)
1. beta-D-Glucose 6-phosphate <=> D-Glucono-1,5-lactone 6-phosphate. Reaction R02736 (TP03_0558), as in step 1 of module M00006. Alternatively: Reaction R10907 (TP03_0558), as in step 1 of module M00006.
2. D-Glucono-1,5-lactone 6-phosphate <=> 6-Phospho-D-gluconate. Reaction R02035 (TP03_0558), as in step 2 of module M00006.
3. 6-Phospho-D-gluconate <=> D-Ribulose 5-phosphate. Reaction R01528 (TP01_0193), as in step 3 of module M00006. Alternatively: Reaction R10221 (TP01_0193), as in step 3 of module M00006.
4. D-Ribulose 5-phosphate <=> D-Xylulose 5-phosphate. Reaction R01529. No gene is listed for this step.
5. From the product of step 3: D-Ribulose 5-phosphate <=> D-Ribose 5-phosphate. D-Ribose 5-phosphate <=> D-Ribulose 5-phosphate (R01056, EC 5.3.1.6). Catalysed by ribose 5-phosphate isomerase A: TP03_0628.
6. D-Ribose 5-phosphate + D-Xylulose 5-phosphate <=> Sedoheptulose 7-phosphate + D-Glyceraldehyde 3-phosphate. Reaction R01641. No gene is listed for this step.
7. Sedoheptulose 7-phosphate + D-Glyceraldehyde 3-phosphate <=> D-Erythrose 4-phosphate + D-Fructose 6-phosphate. Reaction R08575. No gene is listed for this step.
8. D-Erythrose 4-phosphate + D-Xylulose 5-phosphate <=> D-Fructose 6-phosphate + D-Glyceraldehyde 3-phosphate. Reaction R01067. No gene is listed for this step.
9. D-Fructose 6-phosphate <=> alpha-D-Glucose 6-phosphate. Reaction R13199 (TP03_0346), as in step 2 of module M00001.
10. alpha-D-Glucose 6-phosphate <=> beta-D-Glucose 6-phosphate (R02739, EC 5.3.1.9). Catalysed by glucose-6-phosphate isomerase: TP03_0346.

## C5 isoprenoid biosynthesis, non-mevalonate pathway (module M00096, partly present)
1. D-Glyceraldehyde 3-phosphate + Pyruvate <=> 1-Deoxy-D-xylulose 5-phosphate. Pyruvate + D-Glyceraldehyde 3-phosphate <=> 1-Deoxy-D-xylulose 5-phosphate + CO2 (R05636, EC 2.2.1.7). Catalysed by 1-deoxy-D-xylulose-5-phosphate synthase: TP01_0516.
2. 1-Deoxy-D-xylulose 5-phosphate <=> 2-C-Methyl-D-erythritol 4-phosphate. 2-C-Methyl-D-erythritol 4-phosphate + NADP+ <=> 1-Deoxy-D-xylulose 5-phosphate + NADPH + H+ (R05688, EC 1.1.1.267). Catalysed by 1-deoxy-D-xylulose-5-phosphate reductoisomerase: TP02_0073.
3. 2-C-Methyl-D-erythritol 4-phosphate <=> 4-(Cytidine 5'-diphospho)-2-C-methyl-D-erythritol. Reaction R05633. No gene is listed for this step.
4. 4-(Cytidine 5'-diphospho)-2-C-methyl-D-erythritol <=> 2-Phospho-4-(cytidine 5'-diphospho)-2-C-methyl-D-erythritol. 4-(Cytidine 5'-diphospho)-2-C-methyl-D-erythritol + ATP <=> 2-Phospho-4-(cytidine 5'-diphospho)-2-C-methyl-D-erythritol + ADP (R05634, EC 2.7.1.148). Catalysed by 4-diphosphocytidyl-2-C-methyl-D-erythritol kinase: TP02_0681.
5. 2-Phospho-4-(cytidine 5'-diphospho)-2-C-methyl-D-erythritol <=> 2-C-Methyl-D-erythritol 2,4-cyclodiphosphate. 2-Phospho-4-(cytidine 5'-diphospho)-2-C-methyl-D-erythritol <=> 2-C-Methyl-D-erythritol 2,4-cyclodiphosphate + CMP (R05637, EC 4.6.1.12). Catalysed by 2-C-methyl-D-erythritol 2,4-cyclodiphosphate synthase: TP03_0365.
6. 2-C-Methyl-D-erythritol 2,4-cyclodiphosphate <=> 1-Hydroxy-2-methyl-2-butenyl 4-diphosphate. 2-C-Methyl-D-erythritol 2,4-cyclodiphosphate + 2 Reduced ferredoxin <=> 1-Hydroxy-2-methyl-2-butenyl 4-diphosphate + H2O + 2 Oxidized ferredoxin (R08689, EC 1.17.7.1). Catalysed by (E)-4-hydroxy-3-methylbut-2-enyl-diphosphate synthase: TP02_0667. Alternatively: 1-Hydroxy-2-methyl-2-butenyl 4-diphosphate + H2O + Oxidized flavodoxin <=> 2-C-Methyl-D-erythritol 2,4-cyclodiphosphate + Reduced flavodoxin (R10859, EC 1.17.7.3). Catalysed by (E)-4-hydroxy-3-methylbut-2-enyl-diphosphate synthase: TP02_0667.
7. 1-Hydroxy-2-methyl-2-butenyl 4-diphosphate <=> Isopentenyl diphosphate. 1-Hydroxy-2-methyl-2-butenyl 4-diphosphate + 2 Reduced ferredoxin + 2 H+ <=> Isopentenyl diphosphate + 2 Oxidized ferredoxin + H2O (R05884, EC 1.17.7.4). Catalysed by 4-hydroxy-3-methylbut-2-en-1-yl diphosphate reductase: TP03_0674.
8. Isopentenyl diphosphate <=> Dimethylallyl diphosphate. Reaction R01123. No gene is listed for this step.

## De novo pyrimidine biosynthesis, glutamine (+ PRPP) => UMP (module M00051, partly present)
1. L-Glutamine <=> Carbamoyl phosphate. 2 ATP + L-Glutamine + HCO3- + H2O <=> 2 ADP + Orthophosphate + L-Glutamate + Carbamoyl phosphate (R00575, EC 6.3.5.5). Catalysed by carbamoyl-phosphate synthase: TP03_0048.
2. Carbamoyl phosphate <=> N-Carbamoyl-L-aspartate. Carbamoyl phosphate + L-Aspartate <=> Orthophosphate + N-Carbamoyl-L-aspartate (R01397, EC 2.1.3.2). Catalysed by aspartate carbamoyltransferase catalytic subunit: TP01_0476.
3. N-Carbamoyl-L-aspartate <=> (S)-Dihydroorotate. (S)-Dihydroorotate + H2O <=> N-Carbamoyl-L-aspartate (R01993, EC 3.5.2.3). Catalysed by dihydroorotase: TP04_0882.
4. (S)-Dihydroorotate <=> Orotate. (S)-Dihydroorotate + Quinone <=> Orotate + Hydroquinone (R01868, EC 1.3.5.2). Catalysed by dihydroorotate dehydrogenase: TP02_0171.
5. Orotate + 5-Phospho-alpha-D-ribose 1-diphosphate <=> Orotidine 5'-phosphate. Orotidine 5'-phosphate + Diphosphate <=> Orotate + 5-Phospho-alpha-D-ribose 1-diphosphate (R01870, EC 2.4.2.10). Catalysed by orotate phosphoribosyltransferase: URA5 (3502844), TP01_0073.
6. Orotidine 5'-phosphate <=> UMP. Orotidine 5'-phosphate <=> UMP + CO2 (R00965, EC 4.1.1.23). Catalysed by orotidine-5'-phosphate decarboxylase: TP01_1133.

## Inositol phosphate metabolism, PI=> PIP2 => Ins(1,4,5)P3 => Ins(1,3,4,5)P4 (module M00130, partly present)
1. 1-Phosphatidyl-D-myo-inositol <=> 1-Phosphatidyl-1D-myo-inositol 4-phosphate. ATP + 1-Phosphatidyl-D-myo-inositol <=> ADP + 1-Phosphatidyl-1D-myo-inositol 4-phosphate (R03361, EC 2.7.1.67). Catalysed by phosphatidylinositol 4-kinase A: TP04_0387; phosphatidylinositol 4-kinase B: pikD (3503166), TP01_0820.
2. 1-Phosphatidyl-1D-myo-inositol 4-phosphate <=> 1-Phosphatidyl-D-myo-inositol 4,5-bisphosphate. ATP + 1-Phosphatidyl-1D-myo-inositol 4-phosphate <=> ADP + 1-Phosphatidyl-D-myo-inositol 4,5-bisphosphate (R03469, EC 2.7.1.68). Catalysed by 1-phosphatidylinositol-4-phosphate 5-kinase: TP02_0054, TP02_0200.
3. 1-Phosphatidyl-D-myo-inositol 4,5-bisphosphate <=> D-myo-Inositol 1,4,5-trisphosphate. 1-Phosphatidyl-D-myo-inositol 4,5-bisphosphate + H2O <=> D-myo-Inositol 1,4,5-trisphosphate + 1,2-Diacyl-sn-glycerol (R03435, EC 3.1.4.11). Catalysed by phosphatidylinositol phospholipase C, delta: TP01_0775.
4. D-myo-Inositol 1,4,5-trisphosphate <=> 1D-myo-Inositol 1,3,4,5-tetrakisphosphate. Reaction R03433. No gene is listed for this step.

## UDP-GlcNAc biosynthesis, eukaryotes, Fru-6P => UDP-GlcNAc (module M00892, partly present)
1. D-Fructose 6-phosphate <=> D-Glucosamine 6-phosphate. L-Glutamine + D-Fructose 6-phosphate <=> L-Glutamate + D-Glucosamine 6-phosphate (R00768, EC 2.6.1.16). Catalysed by glutamine---fructose-6-phosphate transaminase (isomerizing): TP02_0935.
2. D-Glucosamine 6-phosphate <=> N-Acetyl-D-glucosamine 6-phosphate. Reaction R02058. No gene is listed for this step.
3. N-Acetyl-D-glucosamine 6-phosphate <=> N-Acetyl-alpha-D-glucosamine 1-phosphate (R08193, EC 5.4.2.3). Catalysed by phosphoacetylglucosamine mutase: TP02_0925.
4. N-Acetyl-alpha-D-glucosamine 1-phosphate <=> UDP-N-acetyl-alpha-D-glucosamine. UTP + N-Acetyl-alpha-D-glucosamine 1-phosphate <=> Diphosphate + UDP-N-acetyl-alpha-D-glucosamine (R00416, EC 2.7.7.23). Catalysed by UDP-N-acetylglucosamine/UDP-N-acetylgalactosamine diphosphorylase: TP01_0489.

## Methionine degradation (module M00035, partly present)
1. L-Methionine <=> S-Adenosyl-L-methionine. Orthophosphate + Diphosphate + S-Adenosyl-L-methionine <=> ATP + L-Methionine + H2O (R00177, EC 2.5.1.6). Catalysed by S-adenosylmethionine synthetase: METK2 (3500660), TP04_0893.
2. S-Adenosyl-L-methionine <=> S-Adenosyl-L-homocysteine. Reaction R04858. No gene is listed for this step.
3. S-Adenosyl-L-homocysteine <=> L-Homocysteine. S-Adenosyl-L-homocysteine + H2O <=> Adenosine + L-Homocysteine (R00192, EC 3.13.2.1). Catalysed by adenosylhomocysteinase: TP03_0160.
4. L-Serine + L-Homocysteine <=> L-Cystathionine. Reaction R01290. No gene is listed for this step.

## Glutathione biosynthesis, glutamate => glutathione (module M00118, partly present)
1. L-Glutamate <=> gamma-L-Glutamyl-L-cysteine. ATP + L-Glutamate + L-Cysteine <=> ADP + Orthophosphate + gamma-L-Glutamyl-L-cysteine (R00894, EC 6.3.2.2). Catalysed by glutamate---cysteine ligase catalytic subunit: TP03_0084.
2. gamma-L-Glutamyl-L-cysteine <=> Glutathione. ATP + gamma-L-Glutamyl-L-cysteine + Glycine <=> ADP + Orthophosphate + Glutathione (R00497, EC 6.3.2.3). Catalysed by glutathione synthase: TP01_0264, TP01_0265.

## C4-dicarboxylic acid cycle, phosphoenolpyruvate carboxykinase type (module M00170, partly present)
1. Phosphoenolpyruvate <=> Oxaloacetate. Reaction R00345. No gene is listed for this step.
2. Oxaloacetate <=> L-Aspartate. L-Aspartate + 2-Oxoglutarate <=> Oxaloacetate + L-Glutamate (R00355, EC 2.6.1.1). Catalysed by aspartate aminotransferase, cytoplasmic: TP02_0046.
3. L-Aspartate <=> Oxaloacetate. Reaction R00355 (TP02_0046), as in step 2 of module M00170.
4. Oxaloacetate <=> Phosphoenolpyruvate. ATP + Oxaloacetate <=> ADP + Phosphoenolpyruvate + CO2 (R00341, EC 4.1.1.49). Catalysed by phosphoenolpyruvate carboxykinase (ATP): TP01_0495.

## Phosphatidylcholine (PC) biosynthesis, choline => PC (module M00090, partly present)
1. Choline <=> Choline phosphate. ATP + Choline <=> ADP + Choline phosphate (R01021, EC 2.7.1.32). Catalysed by choline kinase: TP01_0546, TP02_0655, TP02_0656, TP02_0657, TP02_0658, TP02_0659, TP02_0660.
2. Choline phosphate <=> CDP-choline. CTP + Choline phosphate <=> Diphosphate + CDP-choline (R01890, EC 2.7.7.15). Catalysed by choline-phosphate cytidylyltransferase: CTP (3501450), TP02_0826.
3. CDP-choline <=> Phosphatidylcholine. Reaction R01321. No gene is listed for this step.

## Further reactions
* Dolichyl phosphate <=> N-Acetyl-D-glucosaminyldiphosphodolichol. UDP-N-acetyl-alpha-D-glucosamine + Dolichyl phosphate <=> UMP + N-Acetyl-D-glucosaminyldiphosphodolichol (R05969, EC 2.7.8.15). Catalysed by UDP-N-acetylglucosamine--dolichyl-phosphate N-acetylglucosaminephosphotransferase: TP01_0118.
* N-Acetyl-D-glucosaminyldiphosphodolichol <=> N,N'-Chitobiosyldiphosphodolichol. UDP-N-acetyl-D-glucosamine + N-Acetyl-D-glucosaminyldiphosphodolichol <=> UDP + N,N'-Chitobiosyldiphosphodolichol (R05970, EC 2.4.1.141). Catalysed by beta-1,4-N-acetylglucosaminyltransferase: TP02_0515.
* (Glc)2 (GlcNAc)2 (Man)9 (PP-Dol)1 <=> (Glc)3 (GlcNAc)2 (Man)9 (PP-Dol)1. Dolichyl D-glucosyl phosphate + G10599 <=> Dolichyl phosphate + G00008 (R06264, EC 2.4.1.256). Catalysed by alpha-1,2-glucosyltransferase: TP01_1227.
* D-Erythrose 4-phosphate + Glycerone phosphate <=> Sedoheptulose 1,7-bisphosphate. Sedoheptulose 1,7-bisphosphate <=> Glycerone phosphate + D-Erythrose 4-phosphate (R01829, EC 4.1.2.13). Catalysed by fructose-bisphosphate aldolase, class I: TP01_0101.
* 7,8-Dihydroneopterin 3'-triphosphate <=> 7,8-Dihydroneopterin. 7,8-Dihydroneopterin 3'-triphosphate + 3 H2O <=> 7,8-Dihydroneopterin + 3 Orthophosphate (R04620, EC 3.1.3.1). Catalysed by alkaline phosphatase D: TP03_0179.
* Dihydropteroate <=> Dihydrofolate. ATP + Dihydropteroate + L-Glutamate <=> ADP + Orthophosphate + Dihydrofolate (R02237, EC 6.3.2.17). Catalysed by folylpolyglutamate synthase: TP01_0440.
* Dihydrofolate <=> Tetrahydrofolate. Tetrahydrofolate + NAD+ <=> Dihydrofolate + NADH + H+ (R00936, EC 1.5.1.3). Catalysed by dihydrofolate reductase / thymidylate synthase: TP04_0504.
* Dihydrofolate <=> Tetrahydrofolate. Tetrahydrofolate + NADP+ <=> Dihydrofolate + NADPH + H+ (R00939, EC 1.5.1.3). Catalysed by dihydrofolate reductase / thymidylate synthase: TP04_0504.
* 1-(5'-Phosphoribosyl)-5-amino-4-(N-succinocarboxamide)-imidazole <=> 1-(5'-Phosphoribosyl)-5-amino-4-imidazolecarboxamide. 1-(5'-Phosphoribosyl)-5-amino-4-(N-succinocarboxamide)-imidazole <=> Fumarate + 1-(5'-Phosphoribosyl)-5-amino-4-imidazolecarboxamide (R04559, EC 4.3.2.2). Catalysed by adenylosuccinate lyase: TP03_0773.
* Glycine <=> L-Serine. 5,10-Methylenetetrahydrofolate + Glycine + H2O <=> Tetrahydrofolate + L-Serine (R00945, EC 2.1.2.1). Catalysed by glycine hydroxymethyltransferase: TP01_0390.
* L-Glutamate <=> L-Glutamyl-tRNA(Glu). tRNA(Glu) + L-Glutamate + ATP <=> L-Glutamyl-tRNA(Glu) + Diphosphate + AMP (R05578, EC 6.1.1.17). Catalysed by glutamyl-tRNA synthetase: TpMuguga_01g01053 (3503316), TP01_0727, TP01_1053.
* Glycine <=> Ammonia. Glycine + Tetrahydrofolate + NAD+ <=> 5,10-Methylenetetrahydrofolate + Ammonia + CO2 + NADH + H+ (R01221, EC 1.4.1.27). Catalysed by dihydrolipoyl dehydrogenase: dld1, TP03_0227.
* Uridine <=> alpha-D-Ribose 1-phosphate. Uridine + Orthophosphate <=> Uracil + alpha-D-Ribose 1-phosphate (R01876, EC 2.4.2.3). Catalysed by uridine phosphorylase: udp (3501419), TpMuguga_02g00439 (3501421), TP02_0437, TP02_0438, TP02_0439, TP02_0440.
* Riboflavin <=> FMN. ATP + Riboflavin <=> ADP + FMN (R00549, EC 2.7.1.26). Catalysed by riboflavin kinase / FMN hydrolase: TP01_0503.
* FMN <=> FAD. ATP + FMN <=> Diphosphate + FAD (R00161, EC 2.7.7.2). Catalysed by FAD synthetase: TP03_0087.
* 1-Phosphatidyl-D-myo-inositol <=> (GlcNAc)1 (Ino-P)1. UDP-N-acetyl-D-glucosamine + 1-Phosphatidyl-D-myo-inositol <=> UDP + G00143 (R05916, EC 2.4.1.198). Catalysed by phosphatidylinositol N-acetylglucosaminyltransferase subunit A: TP04_0759; phosphatidylinositol N-acetylglucosaminyltransferase subunit Q: TP04_0881.
* (GlcNAc)1 (Ino-P)1 <=> (GlcN)1 (Ino-P)1. G00143 + H2O <=> G00144 + Acetate (R05917, EC 3.5.1.89). Catalysed by N-acetylglucosaminylphosphatidylinositol deacetylase: gpi12 (3501043), TP04_0615.
* (GlcN)1 (Ino-P)1 <=> (GlcN)1 (Ino(acyl)-P)1. G00144 + Palmitoyl-CoA <=> G00145 + CoA (R05918, EC 2.3.-.-). Catalysed by glucosaminylphosphatidylinositol acyltransferase: TP03_0157.
* (GlcN)1 (Ino(acyl)-P)1 <=> (GlcN)1 (Ino(acyl)-P)1 (Man)1. Dolichyl phosphate D-mannose + G00145 <=> Dolichyl phosphate + G00146 (R05919, EC 2.4.1.-). Catalysed by GPI mannosyltransferase 1 subunit M: TP04_0525.
* (GlcN)1 (Ino(acyl)-P)1 (Man)3 (EtN)1 (P)1 <=> (GlcN)1 (Ino(acyl)-P)1 (Man)3 (EtN)2 (P)2. Phosphatidylethanolamine + G00149 <=> 1,2-Diacyl-sn-glycerol + G13044 (R08107, EC 2.7.-.-). Catalysed by GPI ethanolamine phosphate transferase 3 subunit O: TP01_0170.
* 2-Methoxy-6-all-trans-polyprenyl-1,4-benzoquinol <=> 5-Methoxy-2-methyl-3-(all-trans-polyprenyl)benzene-1,4-diol. S-Adenosyl-L-methionine + 2-Methoxy-6-all-trans-polyprenyl-1,4-benzoquinol <=> S-Adenosyl-L-homocysteine + 5-Methoxy-2-methyl-3-(all-trans-polyprenyl)benzene-1,4-diol (R09737, EC 2.1.1.201). Catalysed by 2-methoxy-6-polyprenyl-1,4-benzoquinol methylase: TP04_0806.
* 4-Methyl-2-oxopentanoate + Thiamin diphosphate <=> 3-Methyl-1-hydroxybutyl-ThPP + CO2 (R07601, EC 1.2.4.4). Catalysed by 2-oxoisovalerate dehydrogenase E1 component subunit alpha: bkdA (3501256), TP04_0719; 2-oxoisovalerate dehydrogenase E1 component subunit beta: TP01_0956.
* 3-Methyl-1-hydroxybutyl-ThPP + Enzyme N6-(lipoyl)lysine <=> [Dihydrolipoyllysine-residue (2-methylpropanoyl)transferase] S-(3-methylbutanoyl)dihydrolipoyllysine + Thiamin diphosphate (R07602, EC 1.2.4.4). Catalysed by 2-oxoisovalerate dehydrogenase E1 component subunit alpha: bkdA, TP04_0719; 2-oxoisovalerate dehydrogenase E1 component subunit beta: TP01_0956.
* [Dihydrolipoyllysine-residue (2-methylpropanoyl)transferase] S-(3-methylbutanoyl)dihydrolipoyllysine <=> 3-Methylbutanoyl-CoA + Enzyme N6-(dihydrolipoyl)lysine. 3-Methylbutanoyl-CoA + Enzyme N6-(dihydrolipoyl)lysine <=> CoA + [Dihydrolipoyllysine-residue (2-methylpropanoyl)transferase] S-(3-methylbutanoyl)dihydrolipoyllysine (R04097, EC 2.3.1.168). Catalysed by 2-oxoisovalerate dehydrogenase E2 component (dihydrolipoyl transacylase): TP04_0457.
* D-Fructose 6-phosphate <=> D-Mannose 6-phosphate. D-Mannose 6-phosphate <=> D-Fructose 6-phosphate (R00772, EC 5.3.1.8). Catalysed by mannose-6-phosphate isomerase: TP04_0879.
* Acetate <=> Acetyl-CoA. ATP + Acetate + CoA <=> AMP + Diphosphate + Acetyl-CoA (R00235, EC 6.2.1.1). Catalysed by acetyl-CoA synthetase: acsA (3500858), TP04_0219.
* L-Tyrosine <=> 3-(4-Hydroxyphenyl)pyruvate. L-Tyrosine + 2-Oxoglutarate <=> 3-(4-Hydroxyphenyl)pyruvate + L-Glutamate (R00734, EC 2.6.1.1). Catalysed by aspartate aminotransferase, cytoplasmic: TP02_0046.
* 3-Hydroxypropionyl-CoA <=> 3-Hydroxypropanoate. 3-Hydroxypropanoate + CoA <=> 3-Hydroxypropionyl-CoA + H2O (R03158, EC 3.1.2.4). Catalysed by 3-hydroxyisobutyryl-CoA hydrolase: TP03_0250.
* Pantothenate <=> D-4'-Phosphopantothenate. ATP + Pantothenate <=> ADP + D-4'-Phosphopantothenate (R03018, EC 2.7.1.33). Catalysed by type II pantothenate kinase: TP04_0450.
